EMBL GEMs Prevotella bryantii B14: Methylglyoxal Metabolism
Organism: Prevotella bryantii B14
5 reactions and 6 genes.
The model file names no subsystems; reactions are grouped by the subsystem or pathway that their identifiers have in BiGG, VMH, KEGG or MetaCyc, so a group may be only a fragment of its pathway.

- H+ + D-Lactaldehyde + NADH <-> (R)-Propane-1,2-diol + NAD+ in the cytosol. Lacaldehyde reductase (R-propane-1,2-diol forming) (EC 1.1.1.77), encoded by WP_006283415.1.
- Dihydroxyacetone phosphate -> Methylglyoxal + Phosphate in the cytosol. Methylglyoxal synthase (EC 4.2.3.3), encoded by WP_006281420.1 or WP_006282946.1 (can also be spontaneous).
- H+ + Methylglyoxal + NADPH -> Acetol + NADP+ in the cytosol. Aldose reductase (methylglyoxal) (EC 1.1.1.-), encoded by WP_006282707.1.
- Reduced glutathione + Methylglyoxal -> (R)-S-Lactoylglutathione in the cytosol. Lactoylglutathione lyase (EC 4.4.1.5), encoded by WP_039869767.1.
- H2O + (R)-S-Lactoylglutathione -> Reduced glutathione + H+ + D-Lactate in the cytosol. Hydroxyacylglutathione hydrolase (EC 3.1.2.6), encoded by WP_006283230.1.